One subsystem of AGORA2 Salmonella enterica subsp enterica serovar Agona str 08 A 05, a genome-scale metabolic model of Salmonella enterica subsp enterica serovar Agona str 08 A 05, version 2.01: 206 reactions and 67 genes (part 2 of 2).

106. isotetradecanoyl-glycerol-3-phosphate O-acyltransferase, EC 2.3.1.15
   Glycerol 3-phosphate + H+ + fa1coa,Iso-C14:0 CoA Isotetradecanoyl-CoA → 1-isotetradecanoyl-sn-glycerol 3-phosphate (12-methyl-tridecanoyl, iso-C14) + CoA  (cytosol)
   Genes: (WP_001272784.1 or SA08_RS23825) or (SA08_RS15400 and SA08_RS21520)

107. isotetradecanoyl-1-acylglycerol-3-phosphate O-acyltransferase, EC 2.3.1.51
   1-isotetradecanoyl-sn-glycerol 3-phosphate (12-methyl-tridecanoyl, iso-C14) + fa1coa,Iso-C14:0 CoA Isotetradecanoyl-CoA → CoA + H+ + 1,2-diisotetradecanoyl-sn-glycerol 3-phosphate (12-methyl-tridecanoyl, iso-C14)  (cytosol)
   Genes: SA08_RS11795 or WP_000965730.1

108. isotetradecanoyl-phosphatidate cytidylyltransferase, EC 2.7.7.41
   CTP + H+ + 1,2-diisotetradecanoyl-sn-glycerol 3-phosphate (12-methyl-tridecanoyl, iso-C14) → CDP-1,2-diisotetradecanoylglycerol (12-methyl-tridecanoyl, iso-C14) + Diphosphate  (cytosol)
   Genes: SA08_RS26985 or WP_000922422.1

109. isotetradecanoyl-CDPdiacylglycerolsn-glycerol-3-phosphate 3-phosphatidyltransferase, EC 2.7.8.5
   CDP-1,2-diisotetradecanoylglycerol (12-methyl-tridecanoyl, iso-C14) + Glycerol 3-phosphate → CMP + H+ + Phosphatidylglycerophosphate (12-methyltridecanoyl, iso-C14)  (cytosol)
   Genes: SA08_RS19125 or WP_001160192.1

110. isotetradecanoyl-Phosphatidylglycerophosphate phosphohydrolase, EC 3.1.3.27
   H2O + Phosphatidylglycerophosphate (12-methyltridecanoyl, iso-C14) → Phosphatidylglycerol (12-methyltridecanoyl, iso-C14) + phosphate  (cytosol)
   Genes: (SA08_RS08880 or WP_000154063.1) or (SA08_RS18055 or WP_000948651.1)

111. isotetradecanoyl-CDPdiacylglycerol-serine O-phosphatidyltransferase, EC 2.7.8.8
   CDP-1,2-diisotetradecanoylglycerol (12-methyl-tridecanoyl, iso-C14) + L-serine → CMP + H+ + Phosphatidylserine (12-methyl-tridecanoyl, iso-C14)  (cytosol)
   Genes: SA08_RS16970

112. isotetradecanoyl-phosphatidylserine decarboxylase, EC 4.1.1.65
   H+ + Phosphatidylserine (12-methyl-tridecanoyl, iso-C14) → CO2 + Phosphatidylethanolamine (12-methyl-tridecanoyl, iso-C14)  (cytosol)
   Genes: SA08_RS13210

113. isopentadecanoyl-glycerol-3-phosphate O-acyltransferase, EC 2.3.1.15
   Glycerol 3-phosphate + H+ + fa3coa,Iso-C15:0 CoA Isopentadecanoyl-CoA → 1-isopentadecanoyl-sn-glycerol 3-phosphate (13-methyl-tetradecanoyl, iso-C15) + CoA  (cytosol)
   Genes: (WP_001272784.1 or SA08_RS23825) or (SA08_RS21520 and SA08_RS15400)

114. isopentadecanoyl-1-acylglycerol-3-phosphate O-acyltransferase, EC 2.3.1.51
   1-isopentadecanoyl-sn-glycerol 3-phosphate (13-methyl-tetradecanoyl, iso-C15) + fa3coa,Iso-C15:0 CoA Isopentadecanoyl-CoA → CoA + H+ + 1,2-diisopentadecanoyl-sn-glycerol 3-phosphate (13-methyl-tetradecanoyl, iso-C15)  (cytosol)
   Genes: WP_000965730.1 or SA08_RS11795

115. isopentadecanoyl-phosphatidate cytidylyltransferase, EC 2.7.7.41
   CTP + H+ + 1,2-diisopentadecanoyl-sn-glycerol 3-phosphate (13-methyl-tetradecanoyl, iso-C15) → CDP-1,2-diisopentadecanoylglycerol (13-methyl-tetradecanoyl, iso-C15) + Diphosphate  (cytosol)
   Genes: SA08_RS26985 or WP_000922422.1

116. isopentadecanoyl-CDPdiacylglycerolsn-glycerol-3-phosphate 3-phosphatidyltransferase, EC 2.7.8.5
   CDP-1,2-diisopentadecanoylglycerol (13-methyl-tetradecanoyl, iso-C15) + Glycerol 3-phosphate → CMP + H+ + Phosphatidylglycerophosphate (13-methyltetradecanoyl, iso-C15)  (cytosol)
   Genes: WP_001160192.1 or SA08_RS19125

117. isopentadecanoyl-Phosphatidylglycerophosphate phosphohydrolase, EC 3.1.3.27
   H2O + Phosphatidylglycerophosphate (13-methyltetradecanoyl, iso-C15) → Phosphatidylglycerol (13-methyltetradecanoyl, iso-C15) + phosphate  (cytosol)
   Genes: (SA08_RS08880 or WP_000154063.1) or (SA08_RS18055 or WP_000948651.1)

118. isopentadecanoyl-CDPdiacylglycerol-serine O-phosphatidyltransferase, EC 2.7.8.8
   CDP-1,2-diisopentadecanoylglycerol (13-methyl-tetradecanoyl, iso-C15) + L-serine → CMP + H+ + Phosphatidylserine (13-methyl-tetradecanoyl, iso-C15)  (cytosol)
   Genes: SA08_RS16970

119. isopentadecanoyl-phosphatidylserine decarboxylase, EC 4.1.1.65
   H+ + Phosphatidylserine (13-methyl-tetradecanoyl, iso-C15) → CO2 + Phosphatidylethanolamine (13-methyl-tetradecanoyl, iso-C15)  (cytosol)
   Genes: SA08_RS13210

120. isohexadecanoyl-glycerol-3-phosphate O-acyltransferase, EC 2.3.1.15
   Glycerol 3-phosphate + H+ + fa6coa,Iso-C16:0 CoA Isohexadecanoyl-CoA → 1-isohexadecanoyl-sn-glycerol 3-phosphate (14-methyl-pentadecanoyl, iso-C16) + CoA  (cytosol)
   Genes: (WP_001272784.1 or SA08_RS23825) or (SA08_RS21520 and SA08_RS15400)

121. isohexadecanoyl-1-acylglycerol-3-phosphate O-acyltransferase, EC 2.3.1.51
   1-isohexadecanoyl-sn-glycerol 3-phosphate (14-methyl-pentadecanoyl, iso-C16) + fa6coa,Iso-C16:0 CoA Isohexadecanoyl-CoA → CoA + H+ + 1,2-diisohexadecanoyl-sn-glycerol 3-phosphate (14-methyl-pentadecanoyl, iso-C16)  (cytosol)
   Genes: WP_000965730.1 or SA08_RS11795

122. isohexadecanoyl-phosphatidate cytidylyltransferase, EC 2.7.7.41
   CTP + H+ + 1,2-diisohexadecanoyl-sn-glycerol 3-phosphate (14-methyl-pentadecanoyl, iso-C16) → CDP-1,2-diisohexadecanoylglycerol (14-methyl-pentadecanoyl, iso-C16) + Diphosphate  (cytosol)
   Genes: SA08_RS26985 or WP_000922422.1

123. isohexadecanoyl-CDPdiacylglycerolsn-glycerol-3-phosphate 3-phosphatidyltransferase, EC 2.7.8.5
   CDP-1,2-diisohexadecanoylglycerol (14-methyl-pentadecanoyl, iso-C16) + Glycerol 3-phosphate → CMP + H+ + Phosphatidylglycerophosphate (14-methylpentadecanoyl, iso-C16)  (cytosol)
   Genes: WP_001160192.1 or SA08_RS19125

124. isohexadecanoyl-Phosphatidylglycerophosphate phosphohydrolase, EC 3.1.3.27
   H2O + Phosphatidylglycerophosphate (14-methylpentadecanoyl, iso-C16) → Phosphatidylglycerol (14-methylpentadecanoyl, iso-C16) + phosphate  (cytosol)
   Genes: (SA08_RS08880 or WP_000154063.1) or (WP_000948651.1 or SA08_RS18055)

125. isohexadecanoyl-CDPdiacylglycerol-serine O-phosphatidyltransferase, EC 2.7.8.8
   CDP-1,2-diisohexadecanoylglycerol (14-methyl-pentadecanoyl, iso-C16) + L-serine → CMP + H+ + Phosphatidylserine (14-methyl-pentadecanoyl, iso-C16)  (cytosol)
   Genes: SA08_RS16970

126. isohexadecanoyl-phosphatidylserine decarboxylase, EC 4.1.1.65
   H+ + Phosphatidylserine (14-methyl-pentadecanoyl, iso-C16) → CO2 + Phosphatidylethanolamine (14-methyl-pentadecanoyl, iso-C16)  (cytosol)
   Genes: SA08_RS13210

127. isoheptadecanoyl-glycerol-3-phosphate O-acyltransferase, EC 2.3.1.15
   Glycerol 3-phosphate + fa11coa, Iso-C17:0 CoA Isoheptadecanoyl-CoA → 1-isoheptadecanoyl-sn-glycerol 3-phosphate (15-methyl-hexadecanoyl, iso-C17) + CoA  (cytosol)
   Genes: (SA08_RS23825 or WP_001272784.1) or (SA08_RS15400 and SA08_RS21520)

128. isoheptadecanoyl-1-acylglycerol-3-phosphate O-acyltransferase, EC 2.3.1.51
   1-isoheptadecanoyl-sn-glycerol 3-phosphate (15-methyl-hexadecanoyl, iso-C17) + fa11coa, Iso-C17:0 CoA Isoheptadecanoyl-CoA → CoA + 1,2-diisoheptadecanoyl-sn-glycerol 3-phosphate (15-methyl-hexadecanoyl, iso-C17)  (cytosol)
   Genes: WP_000965730.1 or SA08_RS11795

129. isoheptadecanoyl-phosphatidate cytidylyltransferase, EC 2.7.7.41
   CTP + H+ + 1,2-diisoheptadecanoyl-sn-glycerol 3-phosphate (15-methyl-hexadecanoyl, iso-C17) → CDP-1,2-diisoheptadecanoylglycerol (15-methyl-hexadecanoyl, iso-C17) + Diphosphate  (cytosol)
   Genes: SA08_RS26985 or WP_000922422.1

130. isoheptadecanoyl-CDPdiacylglycerolsn-glycerol-3-phosphate 3-phosphatidyltransferase, EC 2.7.8.5
   CDP-1,2-diisoheptadecanoylglycerol (15-methyl-hexadecanoyl, iso-C17) + Glycerol 3-phosphate → CMP + H+ + Phosphatidylglycerophosphate (15-methyl-hexadecanoyl, iso-C17)  (cytosol)
   Genes: WP_001160192.1 or SA08_RS19125

131. isoheptadecanoyl-Phosphatidylglycerophosphate phosphohydrolase, EC 3.1.3.27
   H2O + Phosphatidylglycerophosphate (15-methyl-hexadecanoyl, iso-C17) → Phosphatidylglycerol (15-methyl-hexadecanoyl, iso-C17) + phosphate  (cytosol)
   Genes: (SA08_RS08880 or WP_000154063.1) or (SA08_RS18055 or WP_000948651.1)

132. isoheptadecanoyl-CDPdiacylglycerol-serine O-phosphatidyltransferase, EC 2.7.8.8
   CDP-1,2-diisoheptadecanoylglycerol (15-methyl-hexadecanoyl, iso-C17) + L-serine → CMP + H+ + Phosphatidylserine (15-methyl-hexadecanoyl, iso-C17)  (cytosol)
   Genes: SA08_RS16970

133. isoheptadecanoyl-phosphatidylserine decarboxylase, EC 4.1.1.65
   H+ + Phosphatidylserine (15-methyl-hexadecanoyl, iso-C17) → CO2 + Phosphatidylethanolamine (15-methyl-hexadecanoyl, iso-C17)  (cytosol)
   Genes: SA08_RS13210

134. Glycerol-3-Phosphate Dehydrogenase (NAD), EC 1.1.1.94
   Glycerol 3-phosphate + NAD+ ⇌ Dihydroxyacetone phosphate + H+ + NADH  (cytosol)
   Genes: SA08_RS14365 or SA08_RS14365

135. Alkaline Phosphatase, EC 3.1.3.1
   Dihydroxyacetone phosphate + H2O → glycerone + phosphate  (cytosol)
   Genes: WP_000217910.1 or WP_000985574.1

136. Acyl-CoA:glycerone-phosphate O-acyltransferase
   Acyl coenzyme A + Dihydroxyacetone phosphate ⇌ 1-acylglycerone 3-phosphate(2-) + CoA + H+  (cytosol)
   Genes: SA08_RS23555 or WP_001122767.1

137. glycerol-3-phosphate dehydrogenase (NADP), EC 1.1.1.94
   Glycerol 3-phosphate + NADP+ → Dihydroxyacetone phosphate + H+ + NADPH  (cytosol)
   Genes: SA08_RS14365 or SA08_RS14365

138. glycerol-3-phosphate dehydrogenase (ubiquinone-8), EC 1.1.99.5
   Glycerol 3-phosphate + Ubiquinone-8 → Dihydroxyacetone phosphate + Ubiquinol-8  (cytosol)
   Genes: WP_000448178.1

139. glycerol-3-phosphate dehydrogenase (menaquinone-8), EC 1.1.99.5
   Glycerol 3-phosphate + Menaquinone 8 → Dihydroxyacetone phosphate + Menaquinol 8  (cytosol)
   Genes: SA08_RS15210 or (SA08_RS19410 and (SA08_RS19405 or WP_000667161.1))

140. glycerol-3-phosphate dehydrogenase (demethylmenaquinone-8), EC 1.1.99.5
   2-Demethylmenaquinone 8 + Glycerol 3-phosphate → 2-Demethylmenaquinol 8 + Dihydroxyacetone phosphate  (cytosol)
   Genes: SA08_RS15210 or ((WP_000667161.1 or SA08_RS19405) and SA08_RS19410)

141. glycerol 3 phosphate dehydrogenase FAD irreversible
   FAD + Glycerol 3-phosphate → Dihydroxyacetone phosphate + FADH2  (cytosol)
   Genes: (WP_000667161.1 or SA08_RS19405) or SA08_RS15210 or SA08_RS19410 or WP_000448178.1

142. Phosphatidylserine syntase (n-C14:0), EC 2.7.8.8
   CDP-1,2-ditetradecanoylglycerol + L-serine → CMP + H+ + phosphatidylserine (ditetradecanoyl, n-C14:0)  (cytosol)
   Genes: SA08_RS16970

143. Phosphatidylserine decarboxylase (n-C14:0), EC 4.1.1.65
   H+ + phosphatidylserine (ditetradecanoyl, n-C14:0) → CO2 + phosphatidylethanolamine (ditetradecanoyl, n-C14:0)  (cytosol)
   Genes: SA08_RS13210

144. N-Acyl-L-amino-acid amidohydrolase
   N-Acyl-L-amino acid + H2O ⇌ R total + H+ + L-2-Amino acid  (cytosol)
   Genes: WP_001277822.1

145. CDP-choline:1-alkyl-2-acetylglycerol cholinephosphotransferase
   1-Alkyl-2-acetyl-sn-glycerol + CDPcholine ⇌ 2-Acetyl-1-alkyl-sn-glycero-3-phosphocholine + CMP + H+  (cytosol)
   Genes: WP_000052221.1

146. 6-carboxyhexanoate-CoA ligase, EC 6.2.1.14
   ATP + CoA + Pimelate → AMP + Pimeloyl-CoA + Diphosphate  (cytosol)

147. diacylglycerol kinase (n-C12:0), EC 2.7.1.107
   1,2-Diacyl-sn-glycerol (didodecanoyl, n-C12:0) + ATP → ADP + H+ + 1,2-didodecanoyl-sn-glycerol 3-phosphate  (cytosol)
   Genes: SA08_RS23830 or WP_000002900.1

148. diacylglycerol kinase (n-C14:0), EC 2.7.1.107
   1,2-Diacyl-sn-glycerol (ditetradecanoyl, n-C14:0) + ATP → ADP + H+ + 1,2-ditetradecanoyl-sn-glycerol 3-phosphate  (cytosol)
   Genes: SA08_RS23830 or WP_000002900.1

149. diacylglycerol kinase (n-C14:1), EC 2.7.1.107
   1,2-Diacyl-sn-glycerol (ditetradec-7-enoyl, n-C14:1) + ATP → ADP + H+ + 1,2-ditetradec-7-enoyl-sn-glycerol 3-phosphate  (cytosol)
   Genes: WP_000002900.1 or SA08_RS23830

150. diacylglycerol kinase (n-C16:0), EC 2.7.1.107
   1,2-Diacyl-sn-glycerol (dihexadecanoyl, n-C16:0) + ATP → ADP + H+ + 1,2-dihexadecanoyl-sn-glycerol 3-phosphate  (cytosol)
   Genes: WP_000002900.1 or SA08_RS23830

151. diacylglycerol kinase (n-C16:1), EC 2.7.1.107
   1,2-Diacyl-sn-glycerol (dihexadec-9-enoyl, n-C16:1) + ATP → ADP + H+ + 1,2-dihexadec-9-enoyl-sn-glycerol 3-phosphate  (cytosol)
   Genes: SA08_RS23830 or WP_000002900.1

152. diacylglycerol kinase (n-C18:0), EC 2.7.1.107
   1,2-Diacyl-sn-glycerol (dioctadecanoyl, n-C18:0) + ATP → ADP + H+ + 1,2-dioctadecanoyl-sn-glycerol 3-phosphate  (cytosol)
   Genes: WP_000002900.1 or SA08_RS23830

153. diacylglycerol kinase (n-C18:1), EC 2.7.1.107
   1,2-Diacyl-sn-glycerol (dioctadec-11-enoyl, n-C18:1) + ATP → ADP + H+ + 1,2-dioctadec-11-enoyl-sn-glycerol 3-phosphate  (cytosol)
   Genes: SA08_RS23830 or WP_000002900.1

154. Ethanolamine-Phosphate Cytidylyltransferase, EC 2.7.7.14
   (2-Aminoethyl)phosphonate + CTP + H+ → CMP-2-aminoethylphosphonate + Diphosphate  (cytosol)
   Genes: SA08_RS09930

155. Glycerophosphodiester Phosphodiesterase (Glycerophosphocholine), EC 3.1.4.2, 3.1.4.46
   sn-Glycero-3-phosphocholine + H2O → Choline + Glycerol 3-phosphate + H+  (cytosol)
   Genes: (WP_000073548.1 or WP_000858952.1 or SA08_RS15080) or SA08_RS19420

156. Choline dehydrogenase (NADP)
   Choline + NADP+ ⇌ betaine aldehyde + H+ + NADPH  (cytosol)
   Genes: SA08_RS17330 or SA08_RS27115 or WP_000864936.1 or SA08_RS18245 or WP_000152567.1

157. Phosphatidylcholine:Sterol O-Acyltransferase, EC 2.3.1.43
   cholesterol + Phosphatidylcholine → lysophosphatidylcholine + cholesterol ester  (cytosol)
   Genes: SA08_RS25920 or WP_000118931.1

158. Lysolecithin 2,3-acylmutase
   2-Acyl-Sn-Glycero-3-Phosphocholine ⇌ lysophosphatidylcholine  (cytosol)
   Genes: SA08_RS15785 or WP_000071169.1

159. anteisoheptadecanoyl-Diacylglycerol kinase, EC 2.7.1.107
   1,2-Dianteisoheptadecanoyl-sn-glycerol + ATP → ADP + H+ + 1,2-dianteisoheptadecanoyl-sn-glycerol 3-phosphate (14-methyl-hexadecanoyl, anteiso-C17)  (cytosol)
   Genes: WP_000002900.1 or SA08_RS23830

160. anteisopentadecanoyl-Diacylglycerol kinase, EC 2.7.1.107
   1,2-Dianteisopentadecanoyl-sn-glycerol + ATP → ADP + H+ + 1,2-dianteisopentadecanoyl-sn-glycerol 3-phosphate (12-methyl-tetradecanoyl, anteiso-C15)  (cytosol)
   Genes: SA08_RS23830 or WP_000002900.1

161. isoheptadecanoyl-Diacylglycerol kinase, EC 2.7.1.107
   1,2-Diisoheptadecanoyl-sn-glycerol + ATP → ADP + H+ + 1,2-diisoheptadecanoyl-sn-glycerol 3-phosphate (15-methyl-hexadecanoyl, iso-C17)  (cytosol)
   Genes: SA08_RS23830 or WP_000002900.1

162. isohexadecanoyl-Diacylglycerol kinase, EC 2.7.1.107
   1,2-Diisohexadecanoyl-sn-glycerol + ATP → ADP + H+ + 1,2-diisohexadecanoyl-sn-glycerol 3-phosphate (14-methyl-pentadecanoyl, iso-C16)  (cytosol)
   Genes: WP_000002900.1 or SA08_RS23830

163. isopentadecanoyl-Diacylglycerol kinase, EC 2.7.1.107
   1,2-Diisopentadecanoyl-sn-glycerol + ATP → ADP + H+ + 1,2-diisopentadecanoyl-sn-glycerol 3-phosphate (13-methyl-tetradecanoyl, iso-C15)  (cytosol)
   Genes: WP_000002900.1 or SA08_RS23830

164. isotetradecanoyl-Diacylglycerol kinase, EC 2.7.1.107
   1,2-Diisotetradecanoyl-sn-glycerol + ATP → ADP + H+ + 1,2-diisotetradecanoyl-sn-glycerol 3-phosphate (12-methyl-tridecanoyl, iso-C14)  (cytosol)
   Genes: WP_000002900.1 or SA08_RS23830

165. Lysophospholipase L1 (2-acylglycerophosphoethanolamine, n-C12:0), EC 3.1.1.5
   1-Acyl-sn-glycero-3-phosphoethanolamine (n-C12:0) + H2O → laurate + sn-Glycero-3-phosphoethanolamine + H+  (cytosol)
   Genes: SA08_RS24590 or WP_000487685.1

166. Glycerophosphodiester phosphodiesterase (Glycerophosphoethanolamine), EC 3.1.4.46
   sn-Glycero-3-phosphoethanolamine + H2O → Ethanolamine + Glycerol 3-phosphate + H+  (cytosol)
   Genes: (WP_000858952.1 or WP_000073548.1 or SA08_RS15080) or SA08_RS19420

167. Lysophospholipase L1 (2-acylglycerophosphoethanolamine, n-C14:0), EC 3.1.1.5
   1-Acyl-sn-glycero-3-phosphoethanolamine (n-C14:0) + H2O → sn-Glycero-3-phosphoethanolamine + H+ + tetradecanoate (n-C14:0)  (cytosol)
   Genes: SA08_RS24590 or WP_000487685.1

168. Lysophospholipase L1 (2-acylglycerophosphoethanolamine, n-C14:1), EC 3.1.1.5
   1-Acyl-sn-glycero-3-phosphoethanolamine (n-C14:1) + H2O → sn-Glycero-3-phosphoethanolamine + H+ + tetradecenoate (n-C14:1)  (cytosol)
   Genes: SA08_RS24590 or WP_000487685.1

169. Lysophospholipase L1 (2-acylglycerophosphoethanolamine, n-C16:0), EC 3.1.1.5
   1-Acyl-sn-glycero-3-phosphoethanolamine (n-C16:0) + H2O → sn-Glycero-3-phosphoethanolamine + H+ + Hexadecanoate (n-C16:0)  (cytosol)
   Genes: WP_000487685.1 or SA08_RS24590

170. Lysophospholipase L1 (2-acylglycerophosphoethanolamine, n-C16:1), EC 3.1.1.5
   1-Acyl-sn-glycero-3-phosphoethanolamine (n-C16:1) + H2O → sn-Glycero-3-phosphoethanolamine + H+ + Hexadecenoate (n-C16:1)  (cytosol)
   Genes: SA08_RS24590 or WP_000487685.1

171. Lysophospholipase L1 (2-acylglycerophosphoethanolamine, n-C18:0), EC 3.1.1.5
   1-Acyl-sn-glycero-3-phosphoethanolamine (n-C18:0) + H2O → sn-Glycero-3-phosphoethanolamine + H+ + octadecanoate (n-C18:0)  (cytosol)
   Genes: WP_000487685.1 or SA08_RS24590

172. Lysophospholipase L1 (2-acylglycerophosphoethanolamine, n-C18:1), EC 3.1.1.5
   1-Acyl-sn-glycero-3-phosphoethanolamine (n-C18:1) + H2O → sn-Glycero-3-phosphoethanolamine + H+ + octadecenoate (n-C18:1)  (cytosol)
   Genes: WP_000487685.1 or SA08_RS24590

173. Lysophospholipase L1 (2-acylglycerophosphoglycerol, n-C12:0), EC 3.1.1.5
   1-Acyl-sn-glycero-3-phosphoglycerol (n-C12:0) + H2O → laurate + Glycerophosphoglycerol + H+  (cytosol)
   Genes: SA08_RS24590 or WP_000487685.1

174. Glycerophosphodiester phosphodiesterase (Glycerophosphoglycerol), EC 3.1.4.46
   Glycerophosphoglycerol + H2O → Glycerol 3-phosphate + Glycerol + H+  (cytosol)
   Genes: (SA08_RS15080 or WP_000858952.1 or WP_000073548.1) or SA08_RS19420

175. Lysophospholipase L1 (2-acylglycerophosphoglycerol, n-C14:0), EC 3.1.1.5
   1-Acyl-sn-glycero-3-phosphoglycerol (n-C14:0) + H2O → Glycerophosphoglycerol + H+ + tetradecanoate (n-C14:0)  (cytosol)
   Genes: SA08_RS24590 or WP_000487685.1

176. Lysophospholipase L1 (2-acylglycerophosphoglycerol, n-C14:1), EC 3.1.1.5
   1-Acyl-sn-glycero-3-phosphoglycerol (n-C14:1) + H2O → Glycerophosphoglycerol + H+ + tetradecenoate (n-C14:1)  (cytosol)
   Genes: SA08_RS24590 or WP_000487685.1

177. Lysophospholipase L1 (2-acylglycerophosphoglycerol, n-C16:0), EC 3.1.1.5
   1-Acyl-sn-glycero-3-phosphoglycerol (n-C16:0) + H2O → Glycerophosphoglycerol + H+ + Hexadecanoate (n-C16:0)  (cytosol)
   Genes: SA08_RS24590 or WP_000487685.1

178. Lysophospholipase L1 (2-acylglycerophosphoglycerol, n-C16:1), EC 3.1.1.5
   1-Acyl-sn-glycero-3-phosphoglycerol (n-C16:1) + H2O → Glycerophosphoglycerol + H+ + Hexadecenoate (n-C16:1)  (cytosol)
   Genes: WP_000487685.1 or SA08_RS24590

179. Lysophospholipase L1 (2-acylglycerophosphoglycerol, n-C18:0), EC 3.1.1.5
   1-Acyl-sn-glycero-3-phosphoglycerol (n-C18:0) + H2O → Glycerophosphoglycerol + H+ + octadecanoate (n-C18:0)  (cytosol)
   Genes: SA08_RS24590 or WP_000487685.1

180. Lysophospholipase L1 (2-acylglycerophosphoglycerol, n-C18:1), EC 3.1.1.5
   1-Acyl-sn-glycero-3-phosphoglycerol (n-C18:1) + H2O → Glycerophosphoglycerol + H+ + octadecenoate (n-C18:1)  (cytosol)
   Genes: WP_000487685.1 or SA08_RS24590

181. Lysophospholipase L2 (2-acylglycerophosphotidate, n-C12:0), EC 3.1.1.5
   2-dodecanoyl-sn-glycerol 3-phosphate + H2O → laurate + Glycerol 3-phosphate + 2 H+  (cytosol)
   Genes: WP_000487685.1 or SA08_RS24590

182. Lysophospholipase L2 (2-acylglycerophosphotidate, n-C14:0), EC 3.1.1.5
   2-tetradecanoyl-sn-glycerol 3-phosphate + H2O → Glycerol 3-phosphate + 2 H+ + tetradecanoate (n-C14:0)  (cytosol)
   Genes: WP_000487685.1 or SA08_RS24590

183. Lysophospholipase L2 (2-acylglycerophosphotidate, n-C14:1), EC 3.1.1.5
   2-tetradec-7-enoyl-sn-glycerol 3-phosphate + H2O → Glycerol 3-phosphate + 2 H+ + tetradecenoate (n-C14:1)  (cytosol)
   Genes: WP_000487685.1 or SA08_RS24590

184. Lysophospholipase L2 (2-acylglycerophosphotidate, n-C16:0), EC 3.1.1.5
   2-hexadecanoyl-sn-glycerol 3-phosphate + H2O → Glycerol 3-phosphate + 2 H+ + Hexadecanoate (n-C16:0)  (cytosol)
   Genes: WP_000487685.1 or SA08_RS24590

185. Lysophospholipase L2 (2-acylglycerophosphotidate, n-C16:1), EC 3.1.1.5
   2-hexadec-9-enoyl-sn-glycerol 3-phosphate + H2O → Glycerol 3-phosphate + 2 H+ + Hexadecenoate (n-C16:1)  (cytosol)
   Genes: SA08_RS24590 or WP_000487685.1

186. Lysophospholipase L2 (2-acylglycerophosphotidate, n-C18:0), EC 3.1.1.5
   2-octadecanoyl-sn-glycerol 3-phosphate + H2O → Glycerol 3-phosphate + 2 H+ + octadecanoate (n-C18:0)  (cytosol)
   Genes: SA08_RS24590 or WP_000487685.1

187. Lysophospholipase L2 (2-acylglycerophosphotidate, n-C18:1), EC 3.1.1.5
   2-octadec-11-enoyl-sn-glycerol 3-phosphate + H2O → Glycerol 3-phosphate + 2 H+ + octadecenoate (n-C18:1)  (cytosol)
   Genes: SA08_RS24590 or WP_000487685.1

188. Lysophospholipase L2 (2-acylglycerophosphoethanolamine, n-C12:0), EC 3.1.1.5
   2-Acyl-sn-glycero-3-phosphoethanolamine (n-C12:0) + H2O → laurate + sn-Glycero-3-phosphoethanolamine + H+  (cytosol)
   Genes: SA08_RS24590 or WP_000487685.1

189. Lysophospholipase L2 (2-acylglycerophosphoethanolamine, n-C14:0), EC 3.1.1.5
   2-Acyl-sn-glycero-3-phosphoethanolamine (n-C14:0) + H2O → sn-Glycero-3-phosphoethanolamine + H+ + tetradecanoate (n-C14:0)  (cytosol)
   Genes: SA08_RS24590 or WP_000487685.1

190. Lysophospholipase L2 (2-acylglycerophosphoethanolamine, n-C14:1), EC 3.1.1.5
   2-Acyl-sn-glycero-3-phosphoethanolamine (n-C14:1) + H2O → sn-Glycero-3-phosphoethanolamine + H+ + tetradecenoate (n-C14:1)  (cytosol)
   Genes: SA08_RS24590 or WP_000487685.1

191. Lysophospholipase L2 (2-acylglycerophosphoethanolamine, n-C16:0), EC 3.1.1.5
   2-Acyl-sn-glycero-3-phosphoethanolamine (n-C16:0) + H2O → sn-Glycero-3-phosphoethanolamine + H+ + Hexadecanoate (n-C16:0)  (cytosol)
   Genes: WP_000487685.1 or SA08_RS24590

192. Lysophospholipase L2 (2-acylglycerophosphoethanolamine, n-C16:1), EC 3.1.1.5
   2-Acyl-sn-glycero-3-phosphoethanolamine (n-C16:1) + H2O → sn-Glycero-3-phosphoethanolamine + H+ + Hexadecenoate (n-C16:1)  (cytosol)
   Genes: WP_000487685.1 or SA08_RS24590

193. Lysophospholipase L2 (2-acylglycerophosphoethanolamine, n-C18:0), EC 3.1.1.5
   2-Acyl-sn-glycero-3-phosphoethanolamine (n-C18:0) + H2O → sn-Glycero-3-phosphoethanolamine + H+ + octadecanoate (n-C18:0)  (cytosol)
   Genes: SA08_RS24590 or WP_000487685.1

194. Lysophospholipase L2 (2-acylglycerophosphoethanolamine, n-C18:1), EC 3.1.1.5
   2-Acyl-sn-glycero-3-phosphoethanolamine (n-C18:1) + H2O → sn-Glycero-3-phosphoethanolamine + H+ + octadecenoate (n-C18:1)  (cytosol)
   Genes: SA08_RS24590 or WP_000487685.1

195. Lysophospholipase L2 (2-acylglycerophosphoglycerol, n-C12:0), EC 3.1.1.5
   2-Acyl-sn-glycero-3-phosphoglycerol (n-C12:0) + H2O → laurate + Glycerophosphoglycerol + H+  (cytosol)
   Genes: WP_000487685.1 or SA08_RS24590

196. Lysophospholipase L2 (2-acylglycerophosphoglycerol, n-C14:0), EC 3.1.1.5
   2-Acyl-sn-glycero-3-phosphoglycerol (n-C14:0) + H2O → Glycerophosphoglycerol + H+ + tetradecanoate (n-C14:0)  (cytosol)
   Genes: WP_000487685.1 or SA08_RS24590

197. Lysophospholipase L2 (2-acylglycerophosphoglycerol, n-C14:1), EC 3.1.1.5
   2-Acyl-sn-glycero-3-phosphoglycerol (n-C14:1) + H2O → Glycerophosphoglycerol + H+ + tetradecenoate (n-C14:1)  (cytosol)
   Genes: WP_000487685.1 or SA08_RS24590

198. Lysophospholipase L2 (2-acylglycerophosphoglycerol, n-C16:0), EC 3.1.1.5
   2-Acyl-sn-glycero-3-phosphoglycerol (n-C16:0) + H2O → Glycerophosphoglycerol + H+ + Hexadecanoate (n-C16:0)  (cytosol)
   Genes: WP_000487685.1 or SA08_RS24590

199. Lysophospholipase L2 (2-acylglycerophosphoglycerol, n-C16:1), EC 3.1.1.5
   2-Acyl-sn-glycero-3-phosphoglycerol (n-C16:1) + H2O → Glycerophosphoglycerol + H+ + Hexadecenoate (n-C16:1)  (cytosol)
   Genes: WP_000487685.1 or SA08_RS24590

200. Lysophospholipase L2 (2-acylglycerophosphoglycerol, n-C18:0), EC 3.1.1.5
   2-Acyl-sn-glycero-3-phosphoglycerol (n-C18:0) + H2O → Glycerophosphoglycerol + H+ + octadecanoate (n-C18:0)  (cytosol)
   Genes: WP_000487685.1 or SA08_RS24590

201. Lysophospholipase L2 (2-acylglycerophosphoglycerol, n-C18:1), EC 3.1.1.5
   2-Acyl-sn-glycero-3-phosphoglycerol (n-C18:1) + H2O → Glycerophosphoglycerol + H+ + octadecenoate (n-C18:1)  (cytosol)
   Genes: SA08_RS24590 or WP_000487685.1

202. Serine-phosphoethanolamine ethanolaminephosphohydrolase
   H2O + Serine phosphoethanolamine ⇌ O-phosphonatoethanaminium(1-) + H+ + L-serine  (cytosol)
   Genes: SA08_RS11845

203. Phosphoethanolamine Cytidyltransferase, EC 2.7.7.14
   CTP + O-phosphonatoethanaminium(1-) + H+ → CDP-ethanolamine(1-) + Diphosphate  (cytosol)
   Genes: SA08_RS09930

204. Alkyl Acylglycerol Phosphoethanolamine Transferase
   1-alkyl 2-acylglycerol + CDP-ethanolamine(1-) + H+ → 1-alkyl 2-acylglycerol 3-phosphoethanolamine + CMP + H2O  (cytosol)
   Genes: WP_000964138.1 or SA08_RS12245

205. S-Adenosyl-L-Methionine:Ethanolamine-Phosphate N-Methyltransferase, EC 2.1.1.103
   S-Adenosyl-L-methionine + O-phosphonatoethanaminium(1-) ⇌ N-methylethanolaminium phosphate(1-) + S-Adenosyl-L-homocysteine + H+  (cytosol)
   Genes: WP_000138962.1

206. CTP:N-methylethanolamine-phosphate cytidylyltransferase
   N-methylethanolaminium phosphate(1-) + CTP + H+ ⇌ CDP-N-methylethanolamine + Diphosphate  (cytosol)
   Genes: SA08_RS10565 or WP_000741640.1

Subsystem: Glycerophospholipid metabolism